One subsystem of B_bin.33 (SizheQiu/OralMicroIX), a genome-scale metabolic model of an organism or community that the file does not name: 6 reactions.
The model file names no subsystems; reactions are grouped by the subsystem or pathway that their identifiers have in BiGG, VMH, KEGG or MetaCyc, so a group may be only a fragment of its pathway.

1. 3-ketoacyl-CoA thiolase
   3-Oxohexadecanoyl-CoA + CoA => Acetyl-CoA + Tetradecanoyl-CoA (n-C14:0CoA)  (cytosol)

2. Acetyl-CoA C-acetyltransferase, EC 2.3.1.9
   2 Acetyl-CoA <=> Acetoacetyl-CoA + CoA  (cytosol)
   Rhea 21036, 21037; KEGG R00238; MetaNetX MNXR95194

3. Acetyl-CoA carboxylase, EC 6.4.1.2
   Acetyl-CoA + ATP + Bicarbonate => ADP + H+ + Malonyl CoA + Phosphate  (cytosol)
   Rhea 11308, 11309; KEGG R00742; MetaNetX MNXR95219

4. Acyl-CoA dehydrogenase (hexadecanoyl-CoA), EC 1.3.3.6, 1.3.8.7, 1.3.8.8, 1.3.8.9, 1.3.99.-, 1.3.99.3
   FAD + Palmitoyl-CoA (n-C16:0CoA) <=> FADH2 + Trans-Hexadec-2-enoyl-CoA  (cytosol)
   Rhea 30747, 30748; KEGG R01279; MetaNetX MNXR95301

5. 3-hydroxyacyl-CoA dehydratase (3-hydroxyhexadecanoyl-CoA), EC 4.2.1.17, 4.2.1.74
   (S)-3-Hydroxyhexadecanoyl-CoA <=> H2O + Trans-Hexadec-2-enoyl-CoA  (cytosol)
   Rhea 31163, 31164; KEGG R04738; MetaNetX MNXR97892

6. 3-hydroxyacyl-CoA dehydrogenase (3-oxohexadecanoyl-CoA), EC 1.1.1.211, 1.1.1.35
   3-Oxohexadecanoyl-CoA + H+ + NADH <=> (S)-3-Hydroxyhexadecanoyl-CoA + NAD+  (cytosol)
   Rhea 31159, 31160; KEGG R04737; MetaNetX MNXR100548

Subsystem: Membrane Lipid Metabolism